m9-EX_sbt__D_e:10.0-EX_arg__L_e:10.0Context_Model (extrevaro/e-merlin): Transport, Outer Membrane Porin (part 1 of 2)
Organism: Escherichia coli str. K-12 substr. MG1655
270 reactions and 7 genes.
The model file names no subsystems; reactions are grouped by the subsystem or pathway that their identifiers have in BiGG, VMH, KEGG or MetaCyc, so a group may be only a fragment of its pathway.

- (R)-Propane-1,2-diol [extracellular space] ⇌ (R)-Propane-1,2-diol [periplasm]. (R)-Propane-1,2-diol transport via diffusion (extracellular to periplasm), encoded by phoE [b0241] or ompF [b0929] or ompN [b1377] or ompC [b2215].
- (S)-Propane-1,2-diol [extracellular space] ⇌ (S)-Propane-1,2-diol [periplasm]. (S)-Propane-1,2-diol transport via diffusion (extracellular to periplasm), encoded by phoE [b0241] or ompF [b0929] or ompN [b1377] or ompC [b2215].
- 2',3'-Cyclic AMP [extracellular space] ⇌ 2',3'-Cyclic AMP [periplasm]. 23cAMP transport via diffusion (extracellular to periplasm), encoded by phoE [b0241] or ompF [b0929] or ompN [b1377] or ompC [b2215].
- 2',3'-Cyclic CMP [extracellular space] ⇌ 2',3'-Cyclic CMP [periplasm]. 23cCMP transport via diffusion (extracellular to periplasm), encoded by phoE [b0241] or ompF [b0929] or ompN [b1377] or ompC [b2215].
- 2',3'-Cyclic GMP [extracellular space] ⇌ 2',3'-Cyclic GMP [periplasm]. 23cGMP transport via diffusion (extracellular to periplasm), encoded by phoE [b0241] or ompF [b0929] or ompN [b1377] or ompC [b2215].
- 2',3'-Cyclic UMP [extracellular space] ⇌ 2',3'-Cyclic UMP [periplasm]. 23cUMP transport via diffusion (extracellular to periplasm), encoded by phoE [b0241] or ompF [b0929] or ompN [b1377] or ompC [b2215].
- 2,3-diaminopropionate [extracellular space] ⇌ 2,3-diaminopropionate [periplasm]. 2,3-diaminopropionate transport via diffusion, encoded by phoE [b0241] or ompF [b0929] or ompN [b1377] or ompC [b2215].
- Meso-2,6-Diaminoheptanedioate [extracellular space] ⇌ Meso-2,6-Diaminoheptanedioate [periplasm]. Meso-2,6-Diaminoheptanedioate transport via diffusion (extracellular to periplasm), encoded by phoE [b0241] or ompF [b0929] or ompN [b1377] or ompC [b2215].
- 3,4-Dihydroxyphenylacetaldehyde [extracellular space] ⇌ 3,4-Dihydroxyphenylacetaldehyde [periplasm]. Dihydroxyphenylacetaldehyde transport via diffusion (extracellular to periplasm), encoded by phoE [b0241] or ompF [b0929] or ompN [b1377] or ompC [b2215].
- 3 AMP C10H12N5O7P [extracellular space] ⇌ 3 AMP C10H12N5O7P [periplasm]. 3AMP transport via diffusion (extracellular to periplasm), encoded by phoE [b0241] or ompF [b0929] or ompN [b1377] or ompC [b2215].
- 3 CMP C9H12N3O8P [extracellular space] ⇌ 3 CMP C9H12N3O8P [periplasm]. 3CMP transport via diffusion (extracellular to periplasm), encoded by phoE [b0241] or ompF [b0929] or ompN [b1377] or ompC [b2215].
- Guanosine 3 phosphate C10H12N5O8P [extracellular space] ⇌ Guanosine 3 phosphate C10H12N5O8P [periplasm]. 3GMP transport via diffusion (extracellular to periplasm), encoded by phoE [b0241] or ompF [b0929] or ompN [b1377] or ompC [b2215].
- 5-Methylthio-D-ribose [extracellular space] ⇌ 5-Methylthio-D-ribose [periplasm]. 5-Methylthio-D-ribose transport via proton diffusion (extracellular to periplasm), encoded by phoE [b0241] or ompF [b0929] or ompN [b1377] or ompC [b2215].
- 4-Aminobutanoate [extracellular space] ⇌ 4-Aminobutanoate [periplasm]. 4-aminobutyrate transport via diffusion (extracellular to periplasm), encoded by phoE [b0241] or ompF [b0929] or ompN [b1377] or ompC [b2215].
- 3-Hydroxypropanoate [extracellular space] ⇌ 3-Hydroxypropanoate [periplasm]. 3-hydroxypropionate transport via diffusion (extracellular to periplasm), encoded by phoE [b0241] or ompF [b0929] or ompN [b1377] or ompC [b2215].
- Acetoacetate [extracellular space] ⇌ Acetoacetate [periplasm]. Acetoacetate transport via diffusion (extracellular to periplasm), encoded by phoE [b0241] or ompF [b0929] or ompN [b1377] or ompC [b2215].
- Acetaldehyde [extracellular space] ⇌ Acetaldehyde [periplasm]. Acetaldehyde transport via diffusion (extracellular to periplasm), encoded by phoE [b0241] or ompF [b0929] or ompN [b1377] or ompC [b2215].
- N-Acetyl-D-galactosamine 1-phosphate [extracellular space] ⇌ N-Acetyl-D-galactosamine 1-phosphate [periplasm]. N-acetyl-D-galactosamine 1-phosphate transport via diffusion (extracellular to periplasm), encoded by phoE [b0241] or ompF [b0929] or ompN [b1377] or ompC [b2215].
- N-Acetyl-D-galactosamine [extracellular space] ⇌ N-Acetyl-D-galactosamine [periplasm]. N-acetyl-D-galactosamine transport via diffusion (extracellular to periplasm), encoded by phoE [b0241] or ompF [b0929] or ompN [b1377] or ompC [b2215].
- N-Acetyl-D-glucosamine 1-phosphate [extracellular space] ⇌ N-Acetyl-D-glucosamine 1-phosphate [periplasm]. N-acetyl-D-glucosamine 1-phosphate transport via diffusion (extracellular to periplasm), encoded by phoE [b0241] or ompF [b0929] or ompN [b1377] or ompC [b2215].
- N-Acetyl-D-glucosamine [extracellular space] ⇌ N-Acetyl-D-glucosamine [periplasm]. N-Acetyl-D-glucosamine transport via diffusion (extracellular to periplasm), encoded by phoE [b0241] or ompF [b0929] or ompN [b1377] or ompC [b2215].
- N-Acetyl-D-mannosamine [extracellular space] ⇌ N-Acetyl-D-mannosamine [periplasm]. N-acetyl-D-mannosamine transport via diffusion (extracellular to periplasm), encoded by phoE [b0241] or ompF [b0929] or ompN [b1377] or ompC [b2215].
- N-Acetylmuramate [extracellular space] → N-Acetylmuramate [periplasm]. N-acetylmuramate transport via diffusion (extracellular to periplasm), encoded by phoE [b0241] or ompF [b0929] or ompN [b1377] or ompC [b2215].
- L-alanine-D-glutamate-meso-2,6-diaminoheptanedioate [extracellular space] ⇌ L-alanine-D-glutamate-meso-2,6-diaminoheptanedioate [periplasm]. LalaDgluMdap (tripeptide) transport via diffusion (extracellular to periplasm), encoded by phoE [b0241] or ompF [b0929] or ompN [b1377] or ompC [b2215].
- 3 UMP C9H11N2O9P [extracellular space] ⇌ 3 UMP C9H11N2O9P [periplasm]. 3UMP transport via diffusion (extracellular to periplasm), encoded by phoE [b0241] or ompF [b0929] or ompN [b1377] or ompC [b2215].
- 4-Hydroxyphenylacetaldehyde [extracellular space] ⇌ 4-Hydroxyphenylacetaldehyde [periplasm]. 4-hydroxyphenylacetaldehyde transport via diffusion (extracellular to periplasm), encoded by phoE [b0241] or ompF [b0929] or ompN [b1377] or ompC [b2215].
- L-alanine-D-glutamate-meso-2,6-diaminoheptanedioate-D-alanine [extracellular space] ⇌ L-alanine-D-glutamate-meso-2,6-diaminoheptanedioate-D-alanine [periplasm]. LalaDgluMdapDala (pentapeptide) transport via diffusion (extracellular to periplasm), encoded by phoE [b0241] or ompF [b0929] or ompN [b1377] or ompC [b2215].
- 5-Dehydro-D-gluconate [extracellular space] ⇌ 5-Dehydro-D-gluconate [periplasm]. 5-Dehydro-D-gluconate transport via diffusion (extracellular to periplasm), encoded by phoE [b0241] or ompF [b0929] or ompN [b1377] or ompC [b2215].
- Agmatine [extracellular space] ⇌ Agmatine [periplasm]. Agmatine transport via diffusion (extracellular to periplasm), encoded by phoE [b0241] or ompF [b0929] or ompN [b1377] or ompC [b2215].
- O-Acetyl-L-serine [extracellular space] ⇌ O-Acetyl-L-serine [periplasm]. O-Acetyl-L-serine transport via diffusion (extracellular to periplasm), encoded by phoE [b0241] or ompF [b0929] or ompN [b1377] or ompC [b2215].
- Acetate [extracellular space] ⇌ Acetate [periplasm]. Acetate transport via diffusion (extracellular to periplasm), encoded by phoE [b0241] or ompF [b0929] or ompN [b1377] or ompC [b2215].
- 2-Oxoglutarate [extracellular space] ⇌ 2-Oxoglutarate [periplasm]. Alpha-ketoglutarate transport via diffusion (extracellular to periplasm), encoded by phoE [b0241] or ompF [b0929] or ompN [b1377] or ompC [b2215].
- Adenine [extracellular space] ⇌ Adenine [periplasm]. Adenine transport via diffusion (extracellular to periplasm), encoded by phoE [b0241] or ompF [b0929] or ompN [b1377] or ompC [b2215].
- D-Alanyl-D-alanine [extracellular space] ⇌ D-Alanyl-D-alanine [periplasm]. D-alanyl-D-alanine (DalaDala) transport via diffusion (extracellular to periplasm), encoded by phoE [b0241] or ompF [b0929] or ompN [b1377] or ompC [b2215].
- L-Alanine [extracellular space] ⇌ L-Alanine [periplasm]. L-alanine transport via diffusion (extracellular to periplasm), encoded by phoE [b0241] or ompF [b0929] or ompN [b1377] or ompC [b2215].
- Allantoin [extracellular space] ⇌ Allantoin [periplasm]. Allantoin transport via diffusion (extracellular to periplasm), encoded by phoE [b0241] or ompF [b0929] or ompN [b1377] or ompC [b2215].
- D-Allose [extracellular space] ⇌ D-Allose [periplasm]. Allose transport via diffusion (extracellular to periplasm), encoded by phoE [b0241] or ompF [b0929] or ompN [b1377] or ompC [b2215].
- L-Ascorbate [extracellular space] ⇌ L-Ascorbate [periplasm]. L-ascorbate transport via diffusion (extracellular to periplasm), encoded by phoE [b0241] or ompF [b0929] or ompN [b1377] or ompC [b2215].
- L-Asparagine [extracellular space] ⇌ L-Asparagine [periplasm]. L-asparagine transport via diffusion (extracellular to periplasm), encoded by phoE [b0241] or ompF [b0929] or ompN [b1377] or ompC [b2215].
- Arsenite [extracellular space] ⇌ Arsenite [periplasm]. Arsenite transport via diffusion (extracellular to periplasm), encoded by phoE [b0241] or ompF [b0929] or ompN [b1377] or ompC [b2215].
- AMP C10H12N5O7P [extracellular space] ⇌ AMP C10H12N5O7P [periplasm]. AMP transport via diffusion (extracellular to periplasm), encoded by phoE [b0241] or ompF [b0929] or ompN [b1377] or ompC [b2215].
- N-Acetyl-D-glucosamine(anhydrous)N-Acetylmuramic acid [extracellular space] ⇌ N-Acetyl-D-glucosamine(anhydrous)N-Acetylmuramic acid [periplasm]. GlcNAc-anhMurNAc transport via diffusion (extracellular to periplasm), encoded by phoE [b0241] or ompF [b0929] or ompN [b1377] or ompC [b2215].
- L-Aspartate [extracellular space] ⇌ L-Aspartate [periplasm]. L-aspartate transport via diffusion (extracellular to periplasm), encoded by phoE [b0241] or ompF [b0929] or ompN [b1377] or ompC [b2215].
- Cadmium [extracellular space] ⇌ Cadmium [periplasm]. Cadmium (Cd+2) transport via diffusion (extracellular to periplasm), encoded by phoE [b0241] or ompF [b0929] or ompN [b1377] or ompC [b2215].
- Beta-Alanine [extracellular space] ⇌ Beta-Alanine [periplasm]. Beta-alanine transport via diffusion (extracellular to periplasm), encoded by phoE [b0241] or ompF [b0929] or ompN [b1377] or ompC [b2215].
- Biotin [extracellular space] ⇌ Biotin [periplasm]. Biotin transport via diffusion (extracellular to periplasm), encoded by phoE [b0241] or ompF [b0929] or ompN [b1377] or ompC [b2215].
- Butanesulfonate [extracellular space] ⇌ Butanesulfonate [periplasm]. Butanesulfonate transport via diffusion (extracellular to periplasm), encoded by phoE [b0241] or ompF [b0929] or ompN [b1377] or ompC [b2215].
- Cys Gly C5H10N2O3S [extracellular space] ⇌ Cys Gly C5H10N2O3S [periplasm]. L-Cysteinylglycine transport via diffusion (extracellular to periplasm), encoded by phoE [b0241] or ompF [b0929] or ompN [b1377] or ompC [b2215].
- Choline C5H14NO [extracellular space] ⇌ Choline C5H14NO [periplasm]. Choline transport via diffusion (extracellular to periplasm), encoded by phoE [b0241] or ompF [b0929] or ompN [b1377] or ompC [b2215].
- Butyrate (n-C4:0) [extracellular space] ⇌ Butyrate (n-C4:0) [periplasm]. Butyrate transport via diffusion (extracellular to periplasm), encoded by phoE [b0241] or ompF [b0929] or ompN [b1377] or ompC [b2215].
- Calcium [extracellular space] ⇌ Calcium [periplasm]. Calcium (Ca+2) transport via diffusion (extracellular to periplasm) (EC 3.6.3.8), encoded by phoE [b0241] or ompF [b0929] or ompN [b1377] or ompC [b2215].
- N,N'-diacetylchitobiose [extracellular space] ⇌ N,N'-diacetylchitobiose [periplasm]. Chitobiose transport via diffusion (extracellular to periplasm), encoded by phoE [b0241] or ompF [b0929] or ompN [b1377] or ompC [b2215].
- Citrate [extracellular space] ⇌ Citrate [periplasm]. Citrate transport via diffusion (extracellular to periplasm), encoded by phoE [b0241] or ompF [b0929] or ompN [b1377] or ompC [b2215].
- Chloride [extracellular space] ⇌ Chloride [periplasm]. Chloride (Cl-1) transport via diffusion (extracellular to periplasm), encoded by phoE [b0241] or ompF [b0929] or ompN [b1377] or ompC [b2215].
- CMP C9H12N3O8P [extracellular space] ⇌ CMP C9H12N3O8P [periplasm]. CMP transport via diffusion (extracellular to periplasm), encoded by phoE [b0241] or ompF [b0929] or ompN [b1377] or ompC [b2215].
- Chloramphenicol [extracellular space] ⇌ Chloramphenicol [periplasm]. Chloramphenicol transport via diffusion (extracellular to periplasm), encoded by phoE [b0241] or ompF [b0929] or ompN [b1377] or ompC [b2215].
- CO2 [extracellular space] ⇌ CO2 [periplasm]. CO2 transport via diffusion (extracellular to periplasm), encoded by phoE [b0241] or ompF [b0929] or ompN [b1377] or ompC [b2215].
- Co2+ [extracellular space] ⇌ Co2+ [periplasm]. Cobalt (Co+2) transport via diffusion (extracellular to periplasm), encoded by phoE [b0241] or ompF [b0929] or ompN [b1377] or ompC [b2215].
- Hydrogen cyanide [extracellular space] ⇌ Hydrogen cyanide [periplasm]. Cyanide transport via diffusion (extracellular to periplasm), encoded by phoE [b0241] or ompF [b0929] or ompN [b1377] or ompC [b2215].
- Cyanate [extracellular space] ⇌ Cyanate [periplasm]. Cyanate transport via diffusion (extracellular to periplasm), encoded by phoE [b0241] or ompF [b0929] or ompN [b1377] or ompC [b2215].
- D-Cysteine [extracellular space] ⇌ D-Cysteine [periplasm]. D-cysteine transport via diffusion (extracellular to periplasm), encoded by phoE [b0241] or ompF [b0929] or ompN [b1377] or ompC [b2215].
- L-Cysteine [extracellular space] ⇌ L-Cysteine [periplasm]. L-cysteine transport via diffusion (extracellular to periplasm), encoded by phoE [b0241] or ompF [b0929] or ompN [b1377] or ompC [b2215].
- D-Carnitine [extracellular space] ⇌ D-Carnitine [periplasm]. D-carnitine transport via diffusion (extracellular to periplasm), encoded by phoE [b0241] or ompF [b0929] or ompN [b1377] or ompC [b2215].
- L-Carnitine [extracellular space] ⇌ L-Carnitine [periplasm]. L-carnitine transport via diffusion (extracellular to periplasm), encoded by phoE [b0241] or ompF [b0929] or ompN [b1377] or ompC [b2215].
- Cytidine [extracellular space] ⇌ Cytidine [periplasm]. Cytidine transport via diffusion (extracellular to periplasm), encoded by phoE [b0241] or ompF [b0929] or ompN [b1377] or ompC [b2215].
- Cytosine [extracellular space] ⇌ Cytosine [periplasm]. Cytosine transport via diffusion (extracellular to periplasm), encoded by phoE [b0241] or ompF [b0929] or ompN [b1377] or ompC [b2215].
- D-Lactate [extracellular space] ⇌ D-Lactate [periplasm]. D-lactate transport via diffusion (extracellular to periplasm), encoded by phoE [b0241] or ompF [b0929] or ompN [b1377] or ompC [b2215].
- Copper [extracellular space] ⇌ Copper [periplasm]. Copper (Cu+2) transport via diffusion (extracellular to periplasm), encoded by phoE [b0241] or ompF [b0929] or ompN [b1377] or ompC [b2215].
- Cu+ [extracellular space] ⇌ Cu+ [periplasm]. Copper (Cu+1) transport via diffusion (extracellular to periplasm), encoded by phoE [b0241] or ompF [b0929] or ompN [b1377] or ompC [b2215].
- D-Alanine [extracellular space] ⇌ D-Alanine [periplasm]. D-Alanine transport via diffusion (extracellular to periplasm), encoded by phoE [b0241] or ompF [b0929] or ompN [b1377] or ompC [b2215].
- DAMP C10H12N5O6P [extracellular space] ⇌ DAMP C10H12N5O6P [periplasm]. DAMP transport via diffusion (extracellular to periplasm), encoded by phoE [b0241] or ompF [b0929] or ompN [b1377] or ompC [b2215].
- 2-Dehydro-3-deoxy-D-gluconate [extracellular space] ⇌ 2-Dehydro-3-deoxy-D-gluconate [periplasm]. 2-dehydro-3-deoxy-D-gluconate transport via diffusion (extracellular to periplasm), encoded by phoE [b0241] or ompF [b0929] or ompN [b1377] or ompC [b2215].
- 1,5-Diaminopentane [extracellular space] ⇌ 1,5-Diaminopentane [periplasm]. 1,5-Diaminopentane transport via diffusion (extracellular to periplasm), encoded by phoE [b0241] or ompF [b0929] or ompN [b1377] or ompC [b2215].
- DGMP C10H12N5O7P [extracellular space] ⇌ DGMP C10H12N5O7P [periplasm]. DGMP transport via diffusion (extracellular to periplasm), encoded by phoE [b0241] or ompF [b0929] or ompN [b1377] or ompC [b2215].
- Deoxyguanosine [extracellular space] ⇌ Deoxyguanosine [periplasm]. Deoxyguanosine transport via diffusion (extracellular to periplasm), encoded by phoE [b0241] or ompF [b0929] or ompN [b1377] or ompC [b2215].
- Arbutin C12H16O7 [extracellular space] → Arbutin C12H16O7 [periplasm]. Arbutin transport via diffusion (extracellular to periplasm), encoded by phoE [b0241] or ompF [b0929] or ompN [b1377] or ompC [b2215].
- Decanoate (n-C10:0) [extracellular space] ⇌ Decanoate (n-C10:0) [periplasm]. Decanoate transport via diffusion (extracellular to periplasm), encoded by phoE [b0241] or ompF [b0929] or ompN [b1377] or ompC [b2215].
- Dihydroxyacetone [extracellular space] ⇌ Dihydroxyacetone [periplasm]. Dihydroxyacetone transport via diffusion (extracellular to periplasm), encoded by phoE [b0241] or ompF [b0929] or ompN [b1377] or ompC [b2215].
- DCMP C9H12N3O7P [extracellular space] ⇌ DCMP C9H12N3O7P [periplasm]. DCMP transport via diffusion (extracellular to periplasm), encoded by phoE [b0241] or ompF [b0929] or ompN [b1377] or ompC [b2215].
- L-Arabinose [extracellular space] ⇌ L-Arabinose [periplasm]. L-arabinose transport via diffusion (extracellular to periplasm), encoded by phoE [b0241] or ompF [b0929] or ompN [b1377] or ompC [b2215].
- Dopamine [extracellular space] ⇌ Dopamine [periplasm]. Dopamine transport via diffusion (extracellular to periplasm), encoded by phoE [b0241] or ompF [b0929] or ompN [b1377] or ompC [b2215].
- Doxorubicin [extracellular space] ⇌ Doxorubicin [periplasm]. Doxorubicin transport via diffusion (extracellular to periplasm), encoded by phoE [b0241] or ompF [b0929] or ompN [b1377] or ompC [b2215].
- D-Serine [extracellular space] ⇌ D-Serine [periplasm]. D-serine transport via diffusion (extracellular to periplasm), encoded by phoE [b0241] or ompF [b0929] or ompN [b1377] or ompC [b2215].
- DIMP C10H12N4O7P [extracellular space] ⇌ DIMP C10H12N4O7P [periplasm]. DIMP transport via diffusion (extracellular to periplasm), encoded by phoE [b0241] or ompF [b0929] or ompN [b1377] or ompC [b2215].
- Deoxyinosine [extracellular space] ⇌ Deoxyinosine [periplasm]. Deoxyinosine transport via diffusion (extracellular to periplasm), encoded by phoE [b0241] or ompF [b0929] or ompN [b1377] or ompC [b2215].
- DTMP C10H13N2O8P [extracellular space] ⇌ DTMP C10H13N2O8P [periplasm]. DTMP transport via diffusion (extracellular to periplasm), encoded by phoE [b0241] or ompF [b0929] or ompN [b1377] or ompC [b2215].
- DUMP C9H11N2O8P [extracellular space] ⇌ DUMP C9H11N2O8P [periplasm]. DUMP transport via diffusion (extracellular to periplasm), encoded by phoE [b0241] or ompF [b0929] or ompN [b1377] or ompC [b2215].
- L-Arginine [extracellular space] ⇌ L-Arginine [periplasm]. L-arginine transport via diffusion (extracellular to periplasm), encoded by phoE [b0241] or ompF [b0929] or ompN [b1377] or ompC [b2215].
- Dimethyl sulfoxide [extracellular space] ⇌ Dimethyl sulfoxide [periplasm]. Dimethyl sulfoxide transport via diffusion (extracellular to periplasm), encoded by phoE [b0241] or ompF [b0929] or ompN [b1377] or ompC [b2215].
- Dimethyl sulfide [extracellular space] ⇌ Dimethyl sulfide [periplasm]. Dimethyl sulfide transport via diffusion (extracellular to periplasm), encoded by phoE [b0241] or ompF [b0929] or ompN [b1377] or ompC [b2215].
- Ethanolamine [extracellular space] ⇌ Ethanolamine [periplasm]. Ethanolamine transport via diffusion (extracellular), encoded by phoE [b0241] or ompF [b0929] or ompN [b1377] or ompC [b2215].
- Ethanesulfonate [extracellular space] ⇌ Ethanesulfonate [periplasm]. Ethanesulfonate transport via diffusion (extracellular to periplasm), encoded by phoE [b0241] or ompF [b0929] or ompN [b1377] or ompC [b2215].
- Ethanol [extracellular space] ⇌ Ethanol [periplasm]. Ethanol transport via diffusion (extracellular to periplasm), encoded by phoE [b0241] or ompF [b0929] or ompN [b1377] or ompC [b2215].
- D-Fructose 6-phosphate [extracellular space] ⇌ D-Fructose 6-phosphate [periplasm]. Fructose 6-phosphate transport via diffusion (extracellular to periplasm), encoded by phoE [b0241] or ompF [b0929] or ompN [b1377] or ompC [b2215].
- Formate [extracellular space] ⇌ Formate [periplasm]. Formate transport via diffusion (extracellular to periplasm), encoded by phoE [b0241] or ompF [b0929] or ompN [b1377] or ompC [b2215].
- Fructoselysine [extracellular space] ⇌ Fructoselysine [periplasm]. Fructoselysine transporter via diffusion (extracellular), encoded by phoE [b0241] or ompF [b0929] or ompN [b1377] or ompC [b2215].
- D-Fructuronate [extracellular space] ⇌ D-Fructuronate [periplasm]. D-fructuronate transport via diffusion (extracellular), encoded by phoE [b0241] or ompF [b0929] or ompN [b1377] or ompC [b2215].
- D-Fructose [extracellular space] ⇌ D-Fructose [periplasm]. D-fructose transport via diffusion (extracellular to periplasm), encoded by phoE [b0241] or ompF [b0929] or ompN [b1377] or ompC [b2215].
- L-Fucose [extracellular space] ⇌ L-Fucose [periplasm]. L-fucose transport via diffusion (extracellular to periplasm), encoded by phoE [b0241] or ompF [b0929] or ompN [b1377] or ompC [b2215].
- Fumarate [extracellular space] ⇌ Fumarate [periplasm]. Fumarate transport via diffusion (extracellular to periplasm), encoded by phoE [b0241] or ompF [b0929] or ompN [b1377] or ompC [b2215].
- Fusidic acid [extracellular space] ⇌ Fusidic acid [periplasm]. Fusidic acid transport via diffusion (extracellular to periplasm), encoded by phoE [b0241] or ompF [b0929] or ompN [b1377] or ompC [b2215].
- D-Glucose 1-phosphate [extracellular space] ⇌ D-Glucose 1-phosphate [periplasm]. D-glucose 1-phosphate transport via diffusion, encoded by phoE [b0241] or ompF [b0929] or ompN [b1377] or ompC [b2215].
- Formaldehyde [extracellular space] ⇌ Formaldehyde [periplasm]. Formaldehyde transport via diffusion (extracellular to periplasm), encoded by phoE [b0241] or ompF [b0929] or ompN [b1377] or ompC [b2215].
- Sn-Glycero-3-phosphocholine [extracellular space] ⇌ Sn-Glycero-3-phosphocholine [periplasm]. Glycero-3-phosphocholine transport via diffusion (extracellular to periplasm), encoded by phoE [b0241] or ompF [b0929] or ompN [b1377] or ompC [b2215].
- Sn-Glycero-3-phosphoethanolamine [extracellular space] ⇌ Sn-Glycero-3-phosphoethanolamine [periplasm]. Glycero-3-phosphoethanolamine transport via diffusion (extracellular to periplasm), encoded by phoE [b0241] or ompF [b0929] or ompN [b1377] or ompC [b2215].
- Glycerophosphoglycerol [extracellular space] ⇌ Glycerophosphoglycerol [periplasm]. Glycerophoglycerol transport via diffusion (extracellular to periplasm), encoded by phoE [b0241] or ompF [b0929] or ompN [b1377] or ompC [b2215].
- Sn-Glycero-3-phospho-1-inositol [extracellular space] ⇌ Sn-Glycero-3-phospho-1-inositol [periplasm]. Glycero-3-phospho-1-inositol transport via diffusion (extracellular to periplasm), encoded by phoE [b0241] or ompF [b0929] or ompN [b1377] or ompC [b2215].
- Glycerophosphoserine [extracellular space] ⇌ Glycerophosphoserine [periplasm]. Glycerophosphserine transport via diffusion (extracellular to periplasm), encoded by phoE [b0241] or ompF [b0929] or ompN [b1377] or ompC [b2215].
- Fe2+ [extracellular space] ⇌ Fe2+ [periplasm]. Iron (II) transport via diffusion (extracellular to periplasm), encoded by phoE [b0241] or ompF [b0929] or ompN [b1377] or ompC [b2215].
- D-Glucose 6-phosphate [extracellular space] ⇌ D-Glucose 6-phosphate [periplasm]. Glucose 6-phosphate transport via diffusion (extracellular to periplasm), encoded by phoE [b0241] or ompF [b0929] or ompN [b1377] or ompC [b2215].
- Alpha-D-Galactose 1-phosphate [extracellular space] ⇌ Alpha-D-Galactose 1-phosphate [periplasm]. D-galactose 1-phosphate transport via diffusion (extracellular to periplasm), encoded by phoE [b0241] or ompF [b0929] or ompN [b1377] or ompC [b2215].
- Beta D-Galactose [extracellular space] ⇌ Beta D-Galactose [periplasm]. Beta D-galactose transport via diffusion (extracellular to periplasm), encoded by phoE [b0241] or ompF [b0929] or ompN [b1377] or ompC [b2215].
- D-Gluconate [extracellular space] ⇌ D-Gluconate [periplasm]. D-gluconate transport via diffusion (extracellular to periplasm), encoded by phoE [b0241] or ompF [b0929] or ompN [b1377] or ompC [b2215].
- L-Galactonate [extracellular space] ⇌ L-Galactonate [periplasm]. L-galactonate transport via diffusion (extracellular to periplasm), encoded by phoE [b0241] or ompF [b0929] or ompN [b1377] or ompC [b2215].
- D-Galactonate [extracellular space] ⇌ D-Galactonate [periplasm]. D-galactonate transport via diffusion (extracellular to periplasm), encoded by phoE [b0241] or ompF [b0929] or ompN [b1377] or ompC [b2215].
- D-Galactarate [extracellular space] ⇌ D-Galactarate [periplasm]. D-galactarte transport via diffusion (extracellular to periplasm), encoded by phoE [b0241] or ompF [b0929] or ompN [b1377] or ompC [b2215].
- D-Glucarate [extracellular space] ⇌ D-Glucarate [periplasm]. D-glucarate transport via diffusion (extracellular to periplasm), encoded by phoE [b0241] or ompF [b0929] or ompN [b1377] or ompC [b2215].
- D-Glucuronate 1-phosphate [extracellular space] ⇌ D-Glucuronate 1-phosphate [periplasm]. D-glucuronate 1-phosphate transport via diffusion (extracellular to periplasm), encoded by phoE [b0241] or ompF [b0929] or ompN [b1377] or ompC [b2215].
- Galactitol [extracellular space] ⇌ Galactitol [periplasm]. Galactitol transport via diffusion (extracellular to periplasm), encoded by phoE [b0241] or ompF [b0929] or ompN [b1377] or ompC [b2215].
- D-Glucuronate [extracellular space] ⇌ D-Glucuronate [periplasm]. D-glucuronat transport via diffusion (extracellular to periplasm), encoded by phoE [b0241] or ompF [b0929] or ompN [b1377] or ompC [b2215].
- D-Galacturonate [extracellular space] ⇌ D-Galacturonate [periplasm]. D-galacturonate transport via diffusion (extracellular to periplasm), encoded by phoE [b0241] or ompF [b0929] or ompN [b1377] or ompC [b2215].
- D-Glucose [extracellular space] ⇌ D-Glucose [periplasm]. Glucose transport via diffusion (extracellular to periplasm), encoded by phoE [b0241] or ompF [b0929] or ompN [b1377] or ompC [b2215].
- L-Glutamine [extracellular space] ⇌ L-Glutamine [periplasm]. L-glutamine transport via diffusion (extracellular to periplasm), encoded by phoE [b0241] or ompF [b0929] or ompN [b1377] or ompC [b2215].
- D-Galactose [extracellular space] ⇌ D-Galactose [periplasm]. D-galactose transport via diffusion (extracellular to periplasm), encoded by phoE [b0241] or ompF [b0929] or ompN [b1377] or ompC [b2215].
- D-Glucosamine 6-phosphate [extracellular space] ⇌ D-Glucosamine 6-phosphate [periplasm]. D-glucosamine 6-phosphate transport via diffusion (extracellular to periplasm), encoded by phoE [b0241] or ompF [b0929] or ompN [b1377] or ompC [b2215].
- D-Glucosamine [extracellular space] ⇌ D-Glucosamine [periplasm]. D-glucosamine transport via diffusion (extracellular to periplasm), encoded by phoE [b0241] or ompF [b0929] or ompN [b1377] or ompC [b2215].
- Gamma-butyrobetaine [extracellular space] ⇌ Gamma-butyrobetaine [periplasm]. Gamma-butyrobetaine transport via diffusion (extracellular to periplasm), encoded by phoE [b0241] or ompF [b0929] or ompN [b1377] or ompC [b2215].
- L-Glutamate [extracellular space] ⇌ L-Glutamate [periplasm]. L-glutamate transport via diffusion (extracellular to periplasm), encoded by phoE [b0241] or ompF [b0929] or ompN [b1377] or ompC [b2215].
- D-Glyceraldehyde [extracellular space] ⇌ D-Glyceraldehyde [periplasm]. Glyceraldehyde transport via diffusion (extracellular to periplasm), encoded by phoE [b0241] or ompF [b0929] or ompN [b1377] or ompC [b2215].
- GDP C10H12N5O11P2 [extracellular space] ⇌ GDP C10H12N5O11P2 [periplasm]. GDP transport via diffusion (extracellular to periplasm), encoded by phoE [b0241] or ompF [b0929] or ompN [b1377] or ompC [b2215].
- Iron (Fe3+) [extracellular space] ⇌ Iron (Fe3+) [periplasm]. Iron (III) transport via diffusion (extracellular to periplasm), encoded by phoE [b0241] or ompF [b0929] or ompN [b1377] or ompC [b2215].
- Glycine betaine [extracellular space] ⇌ Glycine betaine [periplasm]. Glycine betaine transport via diffusion (extracellular to periplasm), encoded by phoE [b0241] or ompF [b0929] or ompN [b1377] or ompC [b2215].
- Glycerol 2-phosphate [extracellular space] ⇌ Glycerol 2-phosphate [periplasm]. Glycerol-2-phosphate transport via diffusion (extracellular to periplasm), encoded by phoE [b0241] or ompF [b0929] or ompN [b1377] or ompC [b2215].